One subsystem of Path2Models BMID000000142691, a genome-scale metabolic model of Synechococcus sp. (strain ATCC 27167 / PCC 6312): 1 reaction and 1 gene.
The model assigns no subsystems; reactions are grouped by the KEGG pathway of their KEGG reaction, so a group may be only a fragment of its pathway. Arrows are two-way because the pipeline did not curate directions.

1. GDPmannose:dolichyl-phosphate O-beta-D-mannosyltransferase, EC 2.4.1.83
   H(+) + GDP-alpha-D-mannose + Dolichyl phosphate <=> Dolichyl phosphate D-mannose + GDP(2-)  (intracellular)
   Genes: Syn6312_3254

Subsystem: N-Glycan biosynthesis